eciML1515_batch (ecModels, model): Transport (part 2 of 4)
Organism: Escherichia coli str. K-12 substr. MG1655
488 reactions and 215 genes.
The model file names no subsystems; reactions are grouped by the subsystem or pathway that their identifiers have in BiGG, VMH, KEGG or MetaCyc, so a group may be only a fragment of its pathway.

- ATP [cytosol] + Co2+ [cytosol] + H2O [cytosol] + 9.7466e-07 prot_P37617 [cytosol] → H+ [cytosol] + ADP [cytosol] + Phosphate [cytosol] + Co2+ [periplasm]. Cobalt (Co+2) ABC transporter (periplasm) (No1), encoded by zntA [b3469].
- Nickel [cytosol] + ATP [cytosol] + H2O [cytosol] + 9.7466e-07 prot_P37617 [cytosol] → H+ [cytosol] + ADP [cytosol] + Phosphate [cytosol] + Nickel [periplasm]. Nickle (Ni+2) ABC transporter (periplasm) (No1), encoded by zntA [b3469].
- ATP [cytosol] + Nickel [periplasm] + H2O [cytosol] → pmet_NI2uabcpp [cytosol]. Nickel transport via ABC system (uptake, periplasm) (arm), encoded by (nikE [b3480] and nikA [b3476] and nikD [b3479] and nikB [b3477] and nikC [b3478]) or mgtA [b4242].
- ATP [cytosol] + Magnesium [periplasm] + H2O [cytosol] + 0.0013118 prot_P0ABB8 [cytosol] → H+ [cytosol] + Magnesium [cytosol] + ADP [cytosol] + Phosphate [cytosol]. Magnesium (Mg+2) ABC transporter (ubtake, periplasm) (No1), encoded by mgtA [b4242].
- ATP [cytosol] + H2O [cytosol] + Glycine betaine [periplasm] → pmet_GLYBabcpp [cytosol]. Glycine betaine transport via ABC system (periplasm) (arm), encoded by (osmF [b2131] and yehX [b2129] and yehY [b2130] and yehW [b2128]) or (proV [b2677] and proX [b2679] and proW [b2678]).
- 1.8618e-07 prot_P07024 [cytosol] + pmet_NTD12pp [periplasm] → Deoxyinosine [periplasm] + Phosphate [periplasm]. 5'-nucleotidase (dIMP) (periplasm) (No1), encoded by ushA [b0480].
- 2.7503e-06 prot_P0AE22 [cytosol] + pmet_NTD12pp [periplasm] → Deoxyinosine [periplasm] + Phosphate [periplasm]. 5'-nucleotidase (dIMP) (periplasm) (No2), encoded by aphA [b4055].
- 3.858e-06 prot_P08331 [cytosol] + pmet_3NTD7pp [periplasm] → Adenosine [periplasm] + Phosphate [periplasm]. 3'-nucleotidase (AMP) (periplasm) (No1), encoded by cpdB [b4213].
- 7.3486e-07 prot_P00634 [cytosol] + pmet_3NTD7pp [periplasm] → Adenosine [periplasm] + Phosphate [periplasm]. 3'-nucleotidase (AMP) (periplasm) (No2), encoded by phoA [b0383].
- 3.858e-06 prot_P08331 [cytosol] + pmet_3NTD4pp [periplasm] → Cytidine [periplasm] + Phosphate [periplasm]. 3'-nucleotidase (CMP) (periplasm) (No1), encoded by cpdB [b4213].
- 7.3486e-07 prot_P00634 [cytosol] + pmet_3NTD4pp [periplasm] → Cytidine [periplasm] + Phosphate [periplasm]. 3'-nucleotidase (CMP) (periplasm) (No2), encoded by phoA [b0383].
- 3.858e-06 prot_P08331 [cytosol] + pmet_3NTD2pp [periplasm] → Uridine [periplasm] + Phosphate [periplasm]. 3'-nucleotidase (UMP) (periplasm) (No1), encoded by cpdB [b4213].
- 7.3486e-07 prot_P00634 [cytosol] + pmet_3NTD2pp [periplasm] → Uridine [periplasm] + Phosphate [periplasm]. 3'-nucleotidase (UMP) (periplasm) (No2), encoded by phoA [b0383].
- 3.858e-06 prot_P08331 [cytosol] + pmet_3NTD9pp [periplasm] → Guanosine [periplasm] + Phosphate [periplasm]. 3'-nucleotidase (GMP) (periplasm) (No1), encoded by cpdB [b4213].
- 7.3486e-07 prot_P00634 [cytosol] + pmet_3NTD9pp [periplasm] → Guanosine [periplasm] + Phosphate [periplasm]. 3'-nucleotidase (GMP) (periplasm) (No2), encoded by phoA [b0383].
- H2O [periplasm] + 2',3'-Cyclic AMP [periplasm] + 3.858e-06 prot_P08331 [cytosol] → H+ [periplasm] + 3 AMP [periplasm]. 2',3'-cyclic-nucleotide phosphodiesterase (AMP) (periplasm) (No1), encoded by cpdB [b4213].
- Zinc [cytosol] + ATP [cytosol] + H2O [cytosol] + 9.7466e-07 prot_P37617 [cytosol] → H+ [cytosol] + ADP [cytosol] + Phosphate [cytosol] + Zinc [periplasm]. Zinc (Zn+2) ABC transporter, efflux (periplasm) (No1), encoded by zntA [b3469].
- Phosphoenolpyruvate [cytosol] + N-Acetylmuramate [periplasm] + 1.2995e-06 prot_P08839 [cytosol] + 1.2995e-06 prot_P0AA04 [cytosol] + 1.2995e-06 prot_P69783 [cytosol] + 1.2995e-06 prot_P77272 [cytosol] → N-acetylmuramate 6-phosphate [cytosol] + Pyruvate [cytosol]. N-acetylmuramate transport via PEP:Pyr PTS (periplasm) (No1), encoded by crr [b2417] and ptsI [b2416] and ptsH [b2415] and murP [b2429].
- ATP [cytosol] + Spermidine [periplasm] + H2O [cytosol] → pmet_SPMDabcpp [cytosol]. Spermidine transport via ABC system (periplasm) (arm), encoded by (potD [b1123] and potB [b1125] and potC [b1124] and potA [b1126]) or (ydcV [b1443] and ydcU [b1442] and ydcT [b1441] and ydcS [b1440]).
- 7.8616e-06 prot_P0AAM1 [cytosol] + 7.8616e-06 prot_P0ACD8 [cytosol] + 7.8616e-06 prot_P69739 [cytosol] + pmet_HYD3pp [cytosol] → 2 H+ [periplasm] + 2-Demethylmenaquinol 8 [cytosol]. Hydrogenase (Demethylmenaquinone-8: 2 protons) (periplasm) (No1), encoded by hyaB [b0973] and hyaC [b0974] and hyaA [b0972].
- H+ [periplasm] + Trimethylamine N-oxide [periplasm] + 2-Demethylmenaquinol 8 [cytosol] → pmet_TMAOR2pp [periplasm]. Trimethylamine N-oxide reductase (demethylmenaquinol 8) (periplasm) (arm), encoded by (torA [b0997] and torC [b0996]) or (torZ [b1872] and torY [b1873]).
- 1.0767e-06 prot_P33225 [cytosol] + 1.0767e-06 prot_P33226 [cytosol] + pmet_TMAOR2pp [periplasm] → H2O [periplasm] + Trimethylamine [periplasm] + 2-Demethylmenaquinone 8 [cytosol]. Trimethylamine N-oxide reductase (demethylmenaquinol 8) (periplasm) (No1), encoded by torA [b0997] and torC [b0996].
- 1.0767e-06 prot_P46923 [cytosol] + 1.0767e-06 prot_P52005 [cytosol] + pmet_TMAOR2pp [periplasm] → H2O [periplasm] + Trimethylamine [periplasm] + 2-Demethylmenaquinone 8 [cytosol]. Trimethylamine N-oxide reductase (demethylmenaquinol 8) (periplasm) (No2), encoded by torZ [b1872] and torY [b1873].
- Dimethyl sulfoxide [periplasm] + 2-Demethylmenaquinol 8 [cytosol] + 1.0767e-06 prot_P46923 [cytosol] + 1.0767e-06 prot_P52005 [cytosol] → H2O [periplasm] + Dimethyl sulfide [periplasm] + 2-Demethylmenaquinone 8 [cytosol]. Dimethyl sulfoxide reductase (Demethylmenaquinol 8) (periplasm) (No1), encoded by torZ [b1872] and torY [b1873].
- 7.8616e-06 prot_P0AAJ8 [cytosol] + 7.8616e-06 prot_P0ACE0 [cytosol] + 7.8616e-06 prot_P37180 [cytosol] + 7.8616e-06 prot_P69741 [cytosol] + pmet_HYD3pp [cytosol] → 2 H+ [periplasm] + 2-Demethylmenaquinol 8 [cytosol]. Hydrogenase (Demethylmenaquinone-8: 2 protons) (periplasm) (No2), encoded by hybC [b2994] and hybO [b2997] and hybA [b2996] and hybB [b2995].
- Phosphoenolpyruvate [cytosol] + Cellobiose [extracellular space] → pmet_CELBpts [cytosol]. Cellobiose transport via PEPPyr PTS (arm), encoded by (ascF [b2715] and ptsI [b2416] and ptsH [b2415]) or (ptsI [b2416] and chbB [b1738] and chbC [b1737] and chbA [b1736] and ptsH [b2415]).
- Maltose [periplasm] + Phosphoenolpyruvate [cytosol] + 1.2995e-06 prot_P08839 [cytosol] + 1.2995e-06 prot_P0AA04 [cytosol] + 1.2995e-06 prot_P69783 [cytosol] + 1.2995e-06 prot_P19642 [cytosol] → Maltose 6'-phosphate [cytosol] + Pyruvate [cytosol]. Maltose transport via PEP:Pyr PTS (periplasm) (No1), encoded by malX [b1621] and crr [b2417] and ptsH [b2415] and ptsI [b2416].
- 1.8618e-07 prot_P07024 [cytosol] + pmet_NTD11pp [periplasm] → Inosine [periplasm] + Phosphate [periplasm]. 5'-nucleotidase (IMP) (No1), encoded by ushA [b0480].
- 2.7503e-06 prot_P0AE22 [cytosol] + pmet_NTD11pp [periplasm] → Inosine [periplasm] + Phosphate [periplasm]. 5'-nucleotidase (IMP) (No2), encoded by aphA [b4055].
- Cadmium [cytosol] + ATP [cytosol] + H2O [cytosol] + 9.7466e-07 prot_P37617 [cytosol] → H+ [cytosol] + Cadmium [periplasm] + ADP [cytosol] + Phosphate [cytosol]. Cadmium (Cd+2) ABC transporter (periplasm) (No1), encoded by zntA [b3469].
- 2.7503e-06 prot_P0AE22 [cytosol] + pmet_G2PPpp [periplasm] → Glycerol [periplasm] + Phosphate [periplasm]. Glycerol 2-phosphate phosphatase (periplasmic) (No1), encoded by aphA [b4055].
- 7.3486e-07 prot_P00634 [cytosol] + pmet_G2PPpp [periplasm] → Glycerol [periplasm] + Phosphate [periplasm]. Glycerol 2-phosphate phosphatase (periplasmic) (No2), encoded by phoA [b0383].
- H2O [periplasm] + UDPglucose [periplasm] + 1.8618e-07 prot_P07024 [cytosol] → 2 H+ [periplasm] + D-Glucose 1-phosphate [periplasm] + UMP [periplasm]. UDPglucose pyrophosphohydrolase (No1), encoded by ushA [b0480].
- 0.00090941 prot_P26365 [cytosol] + pmet_AGM3PApp [periplasm] → L-alanine-D-glutamate-meso-2,6-diaminoheptanedioate [periplasm] + N-Acetyl-D-glucosamine(anhydrous)N-Acetylmuramic acid [periplasm]. N-Acetyl-D-glucosamine(anhydrous)N-Acetylmuramyl-tripeptide amidase (periplasm) (No1), encoded by amiB [b4169].
- 0.00090941 prot_P36548 [cytosol] + pmet_AGM3PApp [periplasm] → L-alanine-D-glutamate-meso-2,6-diaminoheptanedioate [periplasm] + N-Acetyl-D-glucosamine(anhydrous)N-Acetylmuramic acid [periplasm]. N-Acetyl-D-glucosamine(anhydrous)N-Acetylmuramyl-tripeptide amidase (periplasm) (No2), encoded by amiA [b2435].
- 0.00090941 prot_P63883 [cytosol] + pmet_AGM3PApp [periplasm] → L-alanine-D-glutamate-meso-2,6-diaminoheptanedioate [periplasm] + N-Acetyl-D-glucosamine(anhydrous)N-Acetylmuramic acid [periplasm]. N-Acetyl-D-glucosamine(anhydrous)N-Acetylmuramyl-tripeptide amidase (periplasm) (No3), encoded by amiC [b2817].
- 0.00090941 prot_P75820 [cytosol] + pmet_AGM3PApp [periplasm] → L-alanine-D-glutamate-meso-2,6-diaminoheptanedioate [periplasm] + N-Acetyl-D-glucosamine(anhydrous)N-Acetylmuramic acid [periplasm]. N-Acetyl-D-glucosamine(anhydrous)N-Acetylmuramyl-tripeptide amidase (periplasm) (No4), encoded by amiD [b0867].
- 2.3742e-06 prot_P19926 [cytosol] + pmet_G1PPpp [periplasm] → D-Glucose [periplasm] + Phosphate [periplasm]. Glucose-1-phosphatase (No1), encoded by agp [b1002].
- 7.3486e-07 prot_P00634 [cytosol] + pmet_G1PPpp [periplasm] → D-Glucose [periplasm] + Phosphate [periplasm]. Glucose-1-phosphatase (No2), encoded by phoA [b0383].
- pmet_CLPNS180pp [periplasm] + 0.00020886 prot_P0A6H8 [cytosol] → Glycerol [periplasm] + Cardiolipin (tetraoctadecanoyl, n-C18:0) [periplasm]. Cardiolipin synthase (periplasmic, n-C18:0) (No1), encoded by clsA [b1249].
- pmet_CLPNS180pp [periplasm] + 0.00020886 prot_P0AA84 [cytosol] → Glycerol [periplasm] + Cardiolipin (tetraoctadecanoyl, n-C18:0) [periplasm]. Cardiolipin synthase (periplasmic, n-C18:0) (No2), encoded by clsB [b0789].
- 0.00020886 prot_P0A6H8 [cytosol] + pmet_CLPNS181pp [periplasm] → Glycerol [periplasm] + Cardiolipin (tetraoctadec-11-enoyl, n-C18:1) [periplasm]. Cardiolipin synthase (periplasmic, n-C18:1) (No1), encoded by clsA [b1249].
- 0.00020886 prot_P0AA84 [cytosol] + pmet_CLPNS181pp [periplasm] → Glycerol [periplasm] + Cardiolipin (tetraoctadec-11-enoyl, n-C18:1) [periplasm]. Cardiolipin synthase (periplasmic, n-C18:1) (No2), encoded by clsB [b0789].
- Phosphatidylglycerol (dihexadec-9-enoyl, n-C16:1) [cytosol] + ATP [cytosol] + H2O [cytosol] + 9.7466e-07 prot_P60752 [cytosol] → H+ [cytosol] + ADP [cytosol] + Phosphate [cytosol] + Phosphatidylglycerol (dihexadec-9-enoyl, n-C16:1) [periplasm]. Phosphatidylglycerol transport via ABC system (n-C16:1, periplasm) (No1), encoded by msbA [b0914].
- H2O [periplasm] + Phosphatidylglycerol (dihexadec-9-enoyl, n-C16:1) [periplasm] + 3.3069e-06 prot_P0A921 [cytosol] → H+ [periplasm] + Hexadecenoate (n-C16:1) [periplasm] + 2-Acyl-sn-glycero-3-phosphoglycerol (n-C16:1) [periplasm]. Phospholipase A1 (phosphatidylglycerol, n-C16:1) (periplasm) (No1), encoded by pldA [b3821].
- H+ [periplasm] + ATP [cytosol] + Coenzyme A [cytosol] + Hexadecenoate (n-C16:1) [periplasm] → pmet_FACOAL161t2pp [periplasm]. Fatty-acid-CoA ligase (hexadecenoate transport via vectoral Co-A coupling) (arm), encoded by fadD [b1805] or fadK [b1701].
- 0.0095785 prot_P69451 [cytosol] + pmet_FACOAL161t2pp [periplasm] → H+ [cytosol] + Hexadecenoyl-CoA (n-C16:1CoA) [cytosol] + Diphosphate [cytosol] + AMP [cytosol]. Fatty-acid-CoA ligase (hexadecenoate transport via vectoral Co-A coupling) (No1), encoded by fadD [b1805].
- 0.0095785 prot_P38135 [cytosol] + pmet_FACOAL161t2pp [periplasm] → H+ [cytosol] + Hexadecenoyl-CoA (n-C16:1CoA) [cytosol] + Diphosphate [cytosol] + AMP [cytosol]. Fatty-acid-CoA ligase (hexadecenoate transport via vectoral Co-A coupling) (No2), encoded by fadK [b1701].
- H2O [periplasm] + Phosphatidylglycerol (dihexadec-9-enoyl, n-C16:1) [periplasm] + 3.3069e-06 prot_P0A921 [cytosol] → H+ [periplasm] + 1-Acyl-sn-glycero-3-phosphoglycerol (n-C16:1) [periplasm] + Hexadecenoate (n-C16:1) [periplasm]. Phospholipase A2 (phosphatidylglycerol, n-C16:1) (periplasm) (No1), encoded by pldA [b3821].
- H2O [periplasm] + 1-Acyl-sn-glycero-3-phosphoglycerol (n-C16:1) [periplasm] + 2.4582e-08 prot_P0ADA1 [cytosol] → H+ [periplasm] + Glycerophosphoglycerol [periplasm] + Hexadecenoate (n-C16:1) [periplasm]. Lysophospholipase L1 (2-acylglycerophosphoglycerol, n-C16:1) (periplasm) (No1), encoded by tesA [b0494].
- H2O [periplasm] + Glycerophosphoglycerol [periplasm] + 8.4175e-05 prot_P09394 [cytosol] → H+ [periplasm] + Glycerol [periplasm] + Glycerol 3-phosphate [periplasm]. Glycerophosphodiester phosphodiesterase (Glycerophosphoglycerol) (No1), encoded by glpQ [b2239].
- ATP [cytosol] + H2O [cytosol] + Phosphatidylglycerophosphate (didodecanoyl, n-C12:0) [cytosol] + 9.7466e-07 prot_P60752 [cytosol] → H+ [cytosol] + ADP [cytosol] + Phosphate [cytosol] + Phosphatidylglycerophosphate (didodecanoyl, n-C12:0) [periplasm]. Phosphatidylglycerophosphate transport via ABC system (n-C12:0, periplasm) (No1), encoded by msbA [b0914].
- ATP [cytosol] + Phosphatidylglycerophosphate (dihexadec-9-enoyl, n-C16:1) [cytosol] + H2O [cytosol] + 9.7466e-07 prot_P60752 [cytosol] → H+ [cytosol] + ADP [cytosol] + Phosphate [cytosol] + Phosphatidylglycerophosphate (dihexadec-9-enoyl, n-C16:1) [periplasm]. Phosphatidylglycerophosphate transport via ABC system (n-C16:1, periplasm) (No1), encoded by msbA [b0914].
- ATP [cytosol] + H2O [cytosol] + Phosphatidylglycerophosphate (dioctadec-11-enoyl, n-C18:1) [cytosol] + 9.7466e-07 prot_P60752 [cytosol] → H+ [cytosol] + ADP [cytosol] + Phosphate [cytosol] + Phosphatidylglycerophosphate (dioctadec-11-enoyl, n-C18:1) [periplasm]. Phosphatidylglycerophosphate transport via ABC system (n-C18:1, periplasm) (No1), encoded by msbA [b0914].
- ATP [cytosol] + H2O [cytosol] + 1,2-didodecanoyl-sn-glycerol 3-phosphate [cytosol] + 9.7466e-07 prot_P60752 [cytosol] → H+ [cytosol] + ADP [cytosol] + Phosphate [cytosol] + 1,2-didodecanoyl-sn-glycerol 3-phosphate [periplasm]. Phosphatidate transport via ABC system (n-C12:0, periplasm) (No1), encoded by msbA [b0914].
- H2O [periplasm] + 1,2-didodecanoyl-sn-glycerol 3-phosphate [periplasm] + 9.5785e-07 prot_P0A924 [cytosol] → 1,2-Diacyl-sn-glycerol (didodecanoyl, n-C12:0) [periplasm] + Phosphate [periplasm]. Phosphatidate phosphatase (periplasmic, n-C12:0) (No1), encoded by pgpB [b1278].
- H2O [periplasm] + 1,2-didodecanoyl-sn-glycerol 3-phosphate [periplasm] + 3.3069e-06 prot_P0A921 [cytosol] → 1-dodecanoyl-sn-glycerol 3-phosphate [periplasm] + H+ [periplasm] + Dodecanoate (n-C12:0) [periplasm]. Phospholipase A2 (phosphatidate, n-C12:0) (periplasm) (No1), encoded by pldA [b3821].
- 1-dodecanoyl-sn-glycerol 3-phosphate [periplasm] + H2O [periplasm] + 2.4582e-08 prot_P0ADA1 [cytosol] → H+ [periplasm] + Dodecanoate (n-C12:0) [periplasm] + Glycerol 3-phosphate [periplasm]. Lysophospholipase L1 (2-acylglycerophosphotidate, n-C12:0) (periplasm) (No1), encoded by tesA [b0494].
- H+ [periplasm] + ATP [cytosol] + Dodecanoate (n-C12:0) [periplasm] + Coenzyme A [cytosol] → pmet_FACOAL120t2pp [periplasm]. Fatty-acid-CoA ligase (dodecanoate transport via vectoral Co-A coupling) (arm), encoded by fadK [b1701] or fadD [b1805].
- 0.0095785 prot_P38135 [cytosol] + pmet_FACOAL120t2pp [periplasm] → H+ [cytosol] + Dodecanoyl-CoA (n-C12:0CoA) [cytosol] + Diphosphate [cytosol] + AMP [cytosol]. Fatty-acid-CoA ligase (dodecanoate transport via vectoral Co-A coupling) (No1), encoded by fadK [b1701].
- 0.0095785 prot_P69451 [cytosol] + pmet_FACOAL120t2pp [periplasm] → H+ [cytosol] + Dodecanoyl-CoA (n-C12:0CoA) [cytosol] + Diphosphate [cytosol] + AMP [cytosol]. Fatty-acid-CoA ligase (dodecanoate transport via vectoral Co-A coupling) (No2), encoded by fadD [b1805].
- H2O [periplasm] + 1,2-didodecanoyl-sn-glycerol 3-phosphate [periplasm] + 3.3069e-06 prot_P0A921 [cytosol] → Dodecanoate (n-C12:0) [periplasm] + 2-dodecanoyl-sn-glycerol 3-phosphate [periplasm]. Phospholipase A1 (phosphatidate, n-C12:0) (periplasm) (No1), encoded by pldA [b3821].
- 0.00020886 prot_P0AA84 [cytosol] + pmet_CLPNS120pp [periplasm] → Cardiolipin (tetradodecanoyl, n-C12:0) [periplasm] + Glycerol [periplasm]. Cardiolipin synthase (periplasmic, n-C12:0) (No1), encoded by clsB [b0789].
- 0.00020886 prot_P0A6H8 [cytosol] + pmet_CLPNS120pp [periplasm] → Cardiolipin (tetradodecanoyl, n-C12:0) [periplasm] + Glycerol [periplasm]. Cardiolipin synthase (periplasmic, n-C12:0) (No2), encoded by clsA [b1249].
- 1,2-dihexadecanoyl-sn-glycerol 3-phosphate [cytosol] + ATP [cytosol] + H2O [cytosol] + 9.7466e-07 prot_P60752 [cytosol] → H+ [cytosol] + ADP [cytosol] + Phosphate [cytosol] + 1,2-dihexadecanoyl-sn-glycerol 3-phosphate [periplasm]. Phosphatidate transport via ABC system (n-C16:0, periplasm) (No1), encoded by msbA [b0914].
- H2O [periplasm] + 1,2-dihexadecanoyl-sn-glycerol 3-phosphate [periplasm] + 9.5785e-07 prot_P0A924 [cytosol] → Phosphate [periplasm] + 1,2-Diacyl-sn-glycerol (dihexadecanoyl, n-C16:0) [periplasm]. Phosphatidate phosphatase (periplasmic, n-C16:0) (No1), encoded by pgpB [b1278].
- H2O [periplasm] + 1,2-dihexadecanoyl-sn-glycerol 3-phosphate [periplasm] + 3.3069e-06 prot_P0A921 [cytosol] → Hexadecanoate (n-C16:0) [periplasm] + H+ [periplasm] + 1-hexadecanoyl-sn-glycerol 3-phosphate [periplasm]. Phospholipase A2 (phosphatidate, n-C16:0) (periplasm) (No1), encoded by pldA [b3821].
- H2O [periplasm] + 1-hexadecanoyl-sn-glycerol 3-phosphate [periplasm] + 2.4582e-08 prot_P0ADA1 [cytosol] → Hexadecanoate (n-C16:0) [periplasm] + H+ [periplasm] + Glycerol 3-phosphate [periplasm]. Lysophospholipase L1 (2-acylglycerophosphotidate, n-C16:0) (periplasm) (No1), encoded by tesA [b0494].
- Hexadecanoate (n-C16:0) [periplasm] + H+ [periplasm] + ATP [cytosol] + Coenzyme A [cytosol] → pmet_FACOAL160t2pp [periplasm]. Fatty-acid-CoA ligase (hexadecanoate transport via vectoral Co-A coupling) (arm), encoded by fadK [b1701] or fadD [b1805].
- pmet_FACOAL160t2pp [periplasm] + 0.0095785 prot_P38135 [cytosol] → H+ [cytosol] + Diphosphate [cytosol] + Palmitoyl-CoA (n-C16:0CoA) [cytosol] + AMP [cytosol]. Fatty-acid-CoA ligase (hexadecanoate transport via vectoral Co-A coupling) (No1), encoded by fadK [b1701].
- pmet_FACOAL160t2pp [periplasm] + 0.0095785 prot_P69451 [cytosol] → H+ [cytosol] + Diphosphate [cytosol] + Palmitoyl-CoA (n-C16:0CoA) [cytosol] + AMP [cytosol]. Fatty-acid-CoA ligase (hexadecanoate transport via vectoral Co-A coupling) (No2), encoded by fadD [b1805].
- H2O [periplasm] + 1,2-dihexadecanoyl-sn-glycerol 3-phosphate [periplasm] + 3.3069e-06 prot_P0A921 [cytosol] → Hexadecanoate (n-C16:0) [periplasm] + 2-hexadecanoyl-sn-glycerol 3-phosphate [periplasm]. Phospholipase A1 (phosphatidate, n-C16:0) (periplasm) (No1), encoded by pldA [b3821].
- 1,2-dioctadec-11-enoyl-sn-glycerol 3-phosphate [cytosol] + ATP [cytosol] + H2O [cytosol] + 9.7466e-07 prot_P60752 [cytosol] → H+ [cytosol] + ADP [cytosol] + Phosphate [cytosol] + 1,2-dioctadec-11-enoyl-sn-glycerol 3-phosphate [periplasm]. Phosphatidate transport via ABC system (n-C18:1, periplasm) (No1), encoded by msbA [b0914].
- H2O [periplasm] + 1,2-dioctadec-11-enoyl-sn-glycerol 3-phosphate [periplasm] + 3.3069e-06 prot_P0A921 [cytosol] → Octadecenoate (n-C18:1) [periplasm] + 2-octadec-11-enoyl-sn-glycerol 3-phosphate [periplasm]. Phospholipase A1 (phosphatidate, n-C18:1) (periplasm) (No1), encoded by pldA [b3821].
- Octadecenoate (n-C18:1) [periplasm] + H+ [periplasm] + ATP [cytosol] + Coenzyme A [cytosol] → pmet_FACOAL181t2pp [periplasm]. Fatty-acid-CoA ligase (octadecenoate transport via vectoral Co-A coupling) (arm), encoded by fadD [b1805] or fadK [b1701].
- 0.0095785 prot_P69451 [cytosol] + pmet_FACOAL181t2pp [periplasm] → H+ [cytosol] + Octadecenoyl-CoA (n-C18:1CoA) [cytosol] + Diphosphate [cytosol] + AMP [cytosol]. Fatty-acid-CoA ligase (octadecenoate transport via vectoral Co-A coupling) (No1), encoded by fadD [b1805].
- 0.0095785 prot_P38135 [cytosol] + pmet_FACOAL181t2pp [periplasm] → H+ [cytosol] + Octadecenoyl-CoA (n-C18:1CoA) [cytosol] + Diphosphate [cytosol] + AMP [cytosol]. Fatty-acid-CoA ligase (octadecenoate transport via vectoral Co-A coupling) (No2), encoded by fadK [b1701].
- H2O [periplasm] + 1,2-dioctadec-11-enoyl-sn-glycerol 3-phosphate [periplasm] + 3.3069e-06 prot_P0A921 [cytosol] → Octadecenoate (n-C18:1) [periplasm] + H+ [periplasm] + 1-octadec-11-enoyl-sn-glycerol 3-phosphate [periplasm]. Phospholipase A2 (phosphatidate, n-C18:1) (periplasm) (No1), encoded by pldA [b3821].
- H2O [periplasm] + 1-octadec-11-enoyl-sn-glycerol 3-phosphate [periplasm] + 2.4582e-08 prot_P0ADA1 [cytosol] → Octadecenoate (n-C18:1) [periplasm] + H+ [periplasm] + Glycerol 3-phosphate [periplasm]. Lysophospholipase L1 (2-acylglycerophosphotidate, n-C18:1) (periplasm) (No1), encoded by tesA [b0494].
- H2O [periplasm] + 1,2-dioctadec-11-enoyl-sn-glycerol 3-phosphate [periplasm] + 9.5785e-07 prot_P0A924 [cytosol] → 1,2-Diacyl-sn-glycerol (dioctadec-11-enoyl, n-C18:1) [periplasm] + Phosphate [periplasm]. Phosphatidate phosphatase (periplasmic, n-C18:1) (No1), encoded by pgpB [b1278].
- pmet_PGPP140pp [periplasm] + 1.1574e-05 prot_P18200 [cytosol] → Phosphatidylglycerol (ditetradecanoyl, n-C14:0) [periplasm] + Phosphate [periplasm]. Phosphatidylglycerol phosphate phosphatase (periplasm, n-C14:0) (No1), encoded by pgpA [b0418].
- H2O [periplasm] + Phosphatidylglycerol (ditetradecanoyl, n-C14:0) [periplasm] + 3.3069e-06 prot_P0A921 [cytosol] → H+ [periplasm] + Tetradecanoate (n-C14:0) [periplasm] + 2-Acyl-sn-glycero-3-phosphoglycerol (n-C14:0) [periplasm]. Phospholipase A1 (phosphatidylglycerol, n-C14:0) (periplasm) (No1), encoded by pldA [b3821].
- H+ [periplasm] + ATP [cytosol] + Tetradecanoate (n-C14:0) [periplasm] + Coenzyme A [cytosol] → pmet_FACOAL140t2pp [periplasm]. Fatty-acid-CoA ligase (tetradecanoate transport via vectoral Co-A coupling) (arm), encoded by fadK [b1701] or fadD [b1805].
- 0.0095785 prot_P38135 [cytosol] + pmet_FACOAL140t2pp [periplasm] → H+ [cytosol] + Tetradecanoyl-CoA (n-C14:0CoA) [cytosol] + Diphosphate [cytosol] + AMP [cytosol]. Fatty-acid-CoA ligase (tetradecanoate transport via vectoral Co-A coupling) (No1), encoded by fadK [b1701].
- 0.0095785 prot_P69451 [cytosol] + pmet_FACOAL140t2pp [periplasm] → H+ [cytosol] + Tetradecanoyl-CoA (n-C14:0CoA) [cytosol] + Diphosphate [cytosol] + AMP [cytosol]. Fatty-acid-CoA ligase (tetradecanoate transport via vectoral Co-A coupling) (No2), encoded by fadD [b1805].
- H2O [periplasm] + Phosphatidylglycerol (ditetradecanoyl, n-C14:0) [periplasm] + 3.3069e-06 prot_P0A921 [cytosol] → H+ [periplasm] + Tetradecanoate (n-C14:0) [periplasm] + 1-Acyl-sn-glycero-3-phosphoglycerol (n-C14:0) [periplasm]. Phospholipase A2 (phosphatidylglycerol, n-C14:0) (periplasm) (No1), encoded by pldA [b3821].
- H2O [periplasm] + 1-Acyl-sn-glycero-3-phosphoglycerol (n-C14:0) [periplasm] + 2.4582e-08 prot_P0ADA1 [cytosol] → H+ [periplasm] + Tetradecanoate (n-C14:0) [periplasm] + Glycerophosphoglycerol [periplasm]. Lysophospholipase L1 (2-acylglycerophosphoglycerol, n-C14:0) (periplasm) (No1), encoded by tesA [b0494].
- 9.5785e-07 prot_P0A924 [cytosol] + pmet_PGPP140pp [periplasm] → Phosphatidylglycerol (ditetradecanoyl, n-C14:0) [periplasm] + Phosphate [periplasm]. Phosphatidylglycerol phosphate phosphatase (periplasm, n-C14:0) (No2), encoded by pgpB [b1278].
- 1.1574e-05 prot_P18200 [cytosol] + pmet_PGPP141pp [periplasm] → Phosphatidylglycerol (ditetradec-7-enoyl, n-C14:1) [periplasm] + Phosphate [periplasm]. Phosphatidylglycerol phosphate phosphatase (periplasm, n-C14:1) (No1), encoded by pgpA [b0418].
- H2O [periplasm] + Phosphatidylglycerol (ditetradec-7-enoyl, n-C14:1) [periplasm] + 3.3069e-06 prot_P0A921 [cytosol] → H+ [periplasm] + Tetradecenoate (n-C14:1) [periplasm] + 2-Acyl-sn-glycero-3-phosphoglycerol (n-C14:1) [periplasm]. Phospholipase A1 (phosphatidylglycerol, n-C14:1) (periplasm) (No1), encoded by pldA [b3821].
- H+ [periplasm] + ATP [cytosol] + Tetradecenoate (n-C14:1) [periplasm] + Coenzyme A [cytosol] → pmet_FACOAL141t2pp [periplasm]. Fatty-acid-CoA ligase (tetradecenoate transport via vectoral Co-A coupling) (arm), encoded by fadK [b1701] or fadD [b1805].
- 0.0095785 prot_P38135 [cytosol] + pmet_FACOAL141t2pp [periplasm] → H+ [cytosol] + Tetradecenoyl-CoA (n-C14:1CoA) [cytosol] + Diphosphate [cytosol] + AMP [cytosol]. Fatty-acid-CoA ligase (tetradecenoate transport via vectoral Co-A coupling) (No1), encoded by fadK [b1701].
- 0.0095785 prot_P69451 [cytosol] + pmet_FACOAL141t2pp [periplasm] → H+ [cytosol] + Tetradecenoyl-CoA (n-C14:1CoA) [cytosol] + Diphosphate [cytosol] + AMP [cytosol]. Fatty-acid-CoA ligase (tetradecenoate transport via vectoral Co-A coupling) (No2), encoded by fadD [b1805].
- H2O [periplasm] + Phosphatidylglycerol (ditetradec-7-enoyl, n-C14:1) [periplasm] + 3.3069e-06 prot_P0A921 [cytosol] → H+ [periplasm] + Tetradecenoate (n-C14:1) [periplasm] + 1-Acyl-sn-glycero-3-phosphoglycerol (n-C14:1) [periplasm]. Phospholipase A2 (phosphatidylglycerol, n-C14:1) (periplasm) (No1), encoded by pldA [b3821].
- H2O [periplasm] + 1-Acyl-sn-glycero-3-phosphoglycerol (n-C14:1) [periplasm] + 2.4582e-08 prot_P0ADA1 [cytosol] → H+ [periplasm] + Tetradecenoate (n-C14:1) [periplasm] + Glycerophosphoglycerol [periplasm]. Lysophospholipase L1 (2-acylglycerophosphoglycerol, n-C14:1) (periplasm) (No1), encoded by tesA [b0494].
- 9.5785e-07 prot_P0A924 [cytosol] + pmet_PGPP141pp [periplasm] → Phosphatidylglycerol (ditetradec-7-enoyl, n-C14:1) [periplasm] + Phosphate [periplasm]. Phosphatidylglycerol phosphate phosphatase (periplasm, n-C14:1) (No2), encoded by pgpB [b1278].
- 1.1574e-05 prot_P18200 [cytosol] + pmet_PGPP160pp [periplasm] → Phosphatidylglycerol (dihexadecanoyl, n-C16:0) [periplasm] + Phosphate [periplasm]. Phosphatidylglycerol phosphate phosphatase (periplasm, n-C16:0) (No1), encoded by pgpA [b0418].
- Applipoprotein [periplasm] + Phosphatidylglycerol (dihexadecanoyl, n-C16:0) [periplasm] + 1.7581e-07 prot_P23930 [cytosol] + 1.7581e-07 prot_P69776 [cytosol] → Lipoprotein [periplasm] + 2-Acyl-sn-glycero-3-phosphoglycerol (n-C16:0) [periplasm]. Apolipoprotein N-acyltransferase (phosphatidylglycerol, periplasm) (No1), encoded by lpp [b1677] and lnt [b0657].
- H2O [periplasm] + Phosphatidylglycerol (dihexadecanoyl, n-C16:0) [periplasm] + 3.3069e-06 prot_P0A921 [cytosol] → Hexadecanoate (n-C16:0) [periplasm] + H+ [periplasm] + 1-Acyl-sn-glycero-3-phosphoglycerol (n-C16:0) [periplasm]. Phospholipase A2 (phosphatidylglycerol, n-C16:0) (periplasm) (No1), encoded by pldA [b3821].
- H2O [periplasm] + 1-Acyl-sn-glycero-3-phosphoglycerol (n-C16:0) [periplasm] + 2.4582e-08 prot_P0ADA1 [cytosol] → Hexadecanoate (n-C16:0) [periplasm] + H+ [periplasm] + Glycerophosphoglycerol [periplasm]. Lysophospholipase L1 (2-acylglycerophosphoglycerol, n-C16:0) (periplasm) (No1), encoded by tesA [b0494].
- H2O [periplasm] + Phosphatidylglycerol (dihexadecanoyl, n-C16:0) [periplasm] + 3.3069e-06 prot_P0A921 [cytosol] → Hexadecanoate (n-C16:0) [periplasm] + H+ [periplasm] + 2-Acyl-sn-glycero-3-phosphoglycerol (n-C16:0) [periplasm]. Phospholipase A1 (phosphatidylglycerol, n-C16:0) (periplasm) (No1), encoded by pldA [b3821].
- 9.5785e-07 prot_P0A924 [cytosol] + pmet_PGPP160pp [periplasm] → Phosphatidylglycerol (dihexadecanoyl, n-C16:0) [periplasm] + Phosphate [periplasm]. Phosphatidylglycerol phosphate phosphatase (periplasm, n-C16:0) (No2), encoded by pgpB [b1278].
- 1.1574e-05 prot_P18200 [cytosol] + pmet_PGPP180pp [periplasm] → Phosphatidylglycerol (dioctadecanoyl, n-C18:0) [periplasm] + Phosphate [periplasm]. Phosphatidylglycerol phosphate phosphatase (periplasm, n-C18:0) (No1), encoded by pgpA [b0418].
- H2O [periplasm] + Phosphatidylglycerol (dioctadecanoyl, n-C18:0) [periplasm] + 3.3069e-06 prot_P0A921 [cytosol] → H+ [periplasm] + 2-Acyl-sn-glycero-3-phosphoglycerol (n-C18:0) [periplasm] + Octadecanoate (n-C18:0) [periplasm]. Phospholipase A1 (phosphatidylglycerol, n-C18:0) (periplasm) (No1), encoded by pldA [b3821].
- H+ [periplasm] + ATP [cytosol] + Octadecanoate (n-C18:0) [periplasm] + Coenzyme A [cytosol] → pmet_FACOAL180t2pp [periplasm]. Fatty-acid-CoA ligase (octadecanoate transport via vectoral Co-A coupling) (arm), encoded by fadK [b1701] or fadD [b1805].
- 0.0095785 prot_P38135 [cytosol] + pmet_FACOAL180t2pp [periplasm] → H+ [cytosol] + Diphosphate [cytosol] + Stearoyl-CoA (n-C18:0CoA) [cytosol] + AMP [cytosol]. Fatty-acid-CoA ligase (octadecanoate transport via vectoral Co-A coupling) (No1), encoded by fadK [b1701].
- 0.0095785 prot_P69451 [cytosol] + pmet_FACOAL180t2pp [periplasm] → H+ [cytosol] + Diphosphate [cytosol] + Stearoyl-CoA (n-C18:0CoA) [cytosol] + AMP [cytosol]. Fatty-acid-CoA ligase (octadecanoate transport via vectoral Co-A coupling) (No2), encoded by fadD [b1805].
- H2O [periplasm] + Phosphatidylglycerol (dioctadecanoyl, n-C18:0) [periplasm] + 3.3069e-06 prot_P0A921 [cytosol] → H+ [periplasm] + Octadecanoate (n-C18:0) [periplasm] + 1-Acyl-sn-glycero-3-phosphoglycerol (n-C18:0) [periplasm]. Phospholipase A2 (phosphatidylglycerol, n-C18:0) (periplasm) (No1), encoded by pldA [b3821].
- H2O [periplasm] + 1-Acyl-sn-glycero-3-phosphoglycerol (n-C18:0) [periplasm] + 2.4582e-08 prot_P0ADA1 [cytosol] → H+ [periplasm] + Octadecanoate (n-C18:0) [periplasm] + Glycerophosphoglycerol [periplasm]. Lysophospholipase L1 (2-acylglycerophosphoglycerol, n-C18:0) (periplasm) (No1), encoded by tesA [b0494].
- 9.5785e-07 prot_P0A924 [cytosol] + pmet_PGPP180pp [periplasm] → Phosphatidylglycerol (dioctadecanoyl, n-C18:0) [periplasm] + Phosphate [periplasm]. Phosphatidylglycerol phosphate phosphatase (periplasm, n-C18:0) (No2), encoded by pgpB [b1278].
- 0.00020886 prot_P0AA84 [cytosol] + pmet_CLPNS160pp [periplasm] → Glycerol [periplasm] + Cardiolipin (tetrahexadecanoyl, n-C16:0) [periplasm]. Cardiolipin synthase (periplasmic, n-C16:0) (No1), encoded by clsB [b0789].
- 0.00020886 prot_P0A6H8 [cytosol] + pmet_CLPNS160pp [periplasm] → Glycerol [periplasm] + Cardiolipin (tetrahexadecanoyl, n-C16:0) [periplasm]. Cardiolipin synthase (periplasmic, n-C16:0) (No2), encoded by clsA [b1249].
- 0.00020886 prot_P0A6H8 [cytosol] + pmet_CLPNS161pp [periplasm] → Cardiolipin (tetrahexadec-9-enoyl, n-C16:1) [periplasm] + Glycerol [periplasm]. Cardiolipin synthase (periplasmic, n-C16:1) (No1), encoded by clsA [b1249].
- 0.00020886 prot_P0AA84 [cytosol] + pmet_CLPNS161pp [periplasm] → Cardiolipin (tetrahexadec-9-enoyl, n-C16:1) [periplasm] + Glycerol [periplasm]. Cardiolipin synthase (periplasmic, n-C16:1) (No2), encoded by clsB [b0789].
- ATP [cytosol] + Phosphatidylglycerol (dihexadecanoyl, n-C16:0) [cytosol] + H2O [cytosol] + 9.7466e-07 prot_P60752 [cytosol] → H+ [cytosol] + ADP [cytosol] + Phosphate [cytosol] + Phosphatidylglycerol (dihexadecanoyl, n-C16:0) [periplasm]. Phosphatidylglycerol transport via ABC system (n-C16:0, periplasm) (No1), encoded by msbA [b0914].
- ATP [cytosol] + Phosphatidylglycerophosphate (ditetradecanoyl, n-C14:0) [cytosol] + H2O [cytosol] + 9.7466e-07 prot_P60752 [cytosol] → H+ [cytosol] + ADP [cytosol] + Phosphate [cytosol] + Phosphatidylglycerophosphate (ditetradecanoyl, n-C14:0) [periplasm]. Phosphatidylglycerophosphate transport via ABC system (n-C14:0, periplasm) (No1), encoded by msbA [b0914].
- 7.8616e-06 prot_P0AAM1 [cytosol] + 7.8616e-06 prot_P0ACD8 [cytosol] + 7.8616e-06 prot_P69739 [cytosol] + pmet_HYD1pp [cytosol] → 2 H+ [periplasm] + Ubiquinol-8 [cytosol]. Hydrogenase (ubiquinone-8: 2 protons) (periplasm) (No1), encoded by hyaB [b0973] and hyaC [b0974] and hyaA [b0972].
- 7.8616e-06 prot_P0AAJ8 [cytosol] + 7.8616e-06 prot_P0ACE0 [cytosol] + 7.8616e-06 prot_P37180 [cytosol] + 7.8616e-06 prot_P69741 [cytosol] + pmet_HYD1pp [cytosol] → 2 H+ [periplasm] + Ubiquinol-8 [cytosol]. Hydrogenase (ubiquinone-8: 2 protons) (periplasm) (No2), encoded by hybC [b2994] and hybO [b2997] and hybA [b2996] and hybB [b2995].
- pmet_MDDCP1pp [periplasm] + 1.2513e-07 prot_P0AEB2 [cytosol] → Two disacharide linked murein units, tetrapeptide corsslinked tetrapeptide (A2pm->D-ala) (middle of chain) [periplasm] + D-Alanine [periplasm]. Murein D,D-carboxypeptidase (murein5px4p) (periplasm) (No1), encoded by dacA [b0632].
- pmet_MDDCP1pp [periplasm] + 2.4582e-08 prot_P24228 [cytosol] → Two disacharide linked murein units, tetrapeptide corsslinked tetrapeptide (A2pm->D-ala) (middle of chain) [periplasm] + D-Alanine [periplasm]. Murein D,D-carboxypeptidase (murein5px4p) (periplasm) (No2), encoded by dacB [b3182].
- pmet_MDDCP1pp [periplasm] + 0.00010288 prot_P08506 [cytosol] → Two disacharide linked murein units, tetrapeptide corsslinked tetrapeptide (A2pm->D-ala) (middle of chain) [periplasm] + D-Alanine [periplasm]. Murein D,D-carboxypeptidase (murein5px4p) (periplasm) (No3), encoded by dacC [b0839].
- pmet_MDDCP1pp [periplasm] + 0.00010288 prot_P33013 [cytosol] → Two disacharide linked murein units, tetrapeptide corsslinked tetrapeptide (A2pm->D-ala) (middle of chain) [periplasm] + D-Alanine [periplasm]. Murein D,D-carboxypeptidase (murein5px4p) (periplasm) (No4), encoded by dacD [b2010].
- pmet_MDDCP1pp [periplasm] + 2.4582e-08 prot_P0AD70 [cytosol] → Two disacharide linked murein units, tetrapeptide corsslinked tetrapeptide (A2pm->D-ala) (middle of chain) [periplasm] + D-Alanine [periplasm]. Murein D,D-carboxypeptidase (murein5px4p) (periplasm) (No5), encoded by ampH [b0376].
- pmet_MDDCP1pp [periplasm] + 2.4582e-08 prot_P77619 [cytosol] → Two disacharide linked murein units, tetrapeptide corsslinked tetrapeptide (A2pm->D-ala) (middle of chain) [periplasm] + D-Alanine [periplasm]. Murein D,D-carboxypeptidase (murein5px4p) (periplasm) (No6), encoded by yfeW [b2430].
- pmet_MPTG [cytosol] + 3.9683e-06 prot_P0ABG4 [cytosol] + 3.9683e-06 prot_P0AF16 [cytosol] + 3.9683e-06 prot_P46022 [cytosol] → 2 H+ [cytosol] + Two linked disacharide pentapeptide murein units (uncrosslinked, middle of chain) [periplasm] + 2 Undecaprenyl diphosphate [cytosol]. Murein polymerizing transglycosylase (No1), encoded by murJ [b1069] and ftsW [b0089] and mtgA [b3208].
- Two linked disacharide pentapeptide murein units (uncrosslinked, middle of chain) [periplasm] + Undecaprenyl-diphospho-N-acetylmuramoyl-(N-acetylglucosamine)-L-ala-D-glu-meso-2,6-diaminopimeloyl-D-ala-D-ala [cytosol] → pmet_MPTG2 [periplasm]. Murein polymerizing transglycosylase 2 (three linked units) (arm), encoded by (mrcB [b0149] and murJ [b1069] and ftsW [b0089]) or (murJ [b1069] and ftsW [b0089] and mtgA [b3208]) or (mrcA [b3396] and murJ [b1069] and ftsW [b0089]) or (pbpC [b2519] and murJ [b1069] and ftsW [b0089]).